AGORA 1.03 Bacteroides ovatus ATCC 8483: Glycolysis/gluconeogenesis
Organism: Bacteroides ovatus ATCC 8483
26 reactions and 31 genes.

- H2O + Salicin 6-phosphate -> 2-(Hydroxymethyl)phenol + D-Glucose 6-phosphate in the cytosol. 6-phospho-beta-glucosidase (EC 3.2.1.86), no gene assigned.
- D-Glucose 6-phosphate <-> beta-D-glucose 6-phosphate in the cytosol. alpha-D-Glucose 6-phosphate ketol-isomerase (EC 5.1.3.15, 5.3.1.9), encoded by 411476.11.peg.2718.
- beta-D-glucose 6-phosphate <-> D-Fructose 6-phosphate in the cytosol. beta-D-Glucose 6-phosphate ketol-isomerase (EC 5.3.1.9), encoded by 411476.11.peg.2718.
- ATP + D-Fructose 6-phosphate -> ADP + D-Fructose 1,6-bisphosphate + H+ in the cytosol. Phosphofructokinase (EC 2.7.1.11), encoded by 411476.11.peg.1876 or 411476.11.peg.2161.
- D-Fructose 1,6-bisphosphate <-> Dihydroxyacetone phosphate + Glyceraldehyde 3-phosphate in the cytosol. Fructose-Bisphosphate Aldolase (EC 4.1.2.13), encoded by 411476.11.peg.3731 or 411476.11.peg.3788.
- Dihydroxyacetone phosphate <-> Glyceraldehyde 3-phosphate in the cytosol. Triose-Phosphate Isomerase (EC 5.3.1.1), encoded by 411476.11.peg.1412 or 411476.11.peg.1413.
- Glyceraldehyde 3-phosphate + NAD+ + phosphate <-> 3-Phospho-D-glyceroyl phosphate + H+ + NADH in the cytosol. Glyceraldehyde-3-Phosphate Dehydrogenase (EC 1.2.1.12, 1.2.1.59), encoded by 411476.11.peg.4331.
- 3-Phospho-D-glycerate + ATP <-> 3-Phospho-D-glyceroyl phosphate + ADP in the cytosol. Phosphoglycerate Kinase (EC 2.7.2.3), encoded by 411476.11.peg.3768.
- D-Fructose 1,6-bisphosphate + H2O -> D-Fructose 6-phosphate + phosphate in the cytosol. Fructose-Bisphosphatase (EC 3.1.3.11), encoded by 411476.11.peg.1840.
- D-Fructose 6-phosphate + Diphosphate -> D-Fructose 1,6-bisphosphate + H+ + phosphate in the cytosol. Pyrophosphate--fructose 6-phosphate 1-phosphotransferase, beta subunit (EC 2.7.1.90), encoded by 411476.11.peg.1520.
- D-Glucose 6-phosphate <-> D-Fructose 6-phosphate in the cytosol. Glucose-6-Phosphate Isomerase (EC 5.3.1.9), encoded by 411476.11.peg.2718.
- beta D-Glucose 1-phosphate <-> beta-D-glucose 6-phosphate in the cytosol. phosphoglucomutase, encoded by 411476.11.peg.2715.
- D-Glucose 1-phosphate <-> D-Glucose 6-phosphate in the cytosol. Phosphoglucomutase (EC 5.4.2.2, 5.4.2.5, 5.4.2.8), encoded by 411476.11.peg.3656.
- acetate + ATP + CoA -> Acetyl-CoA + AMP + Diphosphate in the cytosol. Acetyl Coenzyme A Synthetase (EC 6.2.1.1), encoded by 411476.11.peg.1320.
- S-Acetyldihydrolipoamide + CoA <-> Acetyl-CoA + dihydrolipoamide in the cytosol. pyruvate dehydrogenase (dihydrolipoamide) reversible (EC 2.3.1.12, 2.3.1.168), encoded by 411476.11.peg.1524.
- dihydrolipoamide + NAD+ -> H+ + lipoamide + NADH in the cytosol. pyruvate dehydrogenase (dihydrolipoamide dehydrogenase), encoded by 411476.11.peg.1522 or 411476.11.peg.2436 or 411476.11.peg.3649.
- H+ + lipoamide + pyruvate -> S-Acetyldihydrolipoamide + CO2 in the cytosol. pyruvate dehydrogenase (lipoamide) (EC 1.2.4.1), no gene assigned.
- ethanol + NAD+ <-> acetaldehyde + H+ + NADH in the cytosol. alcohol dehydrogenase (ethanol) (EC 1.1.1.1, 1.1.1.71), encoded by 411476.11.peg.2882.
- D-Glycerate 2-phosphate <-> H2O + Phosphoenolpyruvate in the cytosol. Enolase (EC 4.2.1.11), encoded by 411476.11.peg.4567.
- ADP + H+ + Phosphoenolpyruvate -> ATP + pyruvate in the cytosol. Pyruvate Kinase (EC 2.7.1.40), encoded by 411476.11.peg.828.
- ATP + phosphate + pyruvate -> AMP + H+ + Phosphoenolpyruvate + Diphosphate in the cytosol. Pyruvate,phosphate dikinase. (EC 2.7.9.1), encoded by 411476.11.peg.47.
- beta D-glucose <-> D-glucose in the cytosol. aldose 1-epimerase (glucose), reversible, encoded by 411476.11.peg.1581 or 411476.11.peg.1585 or 411476.11.peg.2824.
- ATP + D-glucose -> ADP + D-Glucose 6-phosphate + H+ in the cytosol. Hexokinase (D-Glucose:ATP) (EC 2.7.1.1, 2.7.1.2), encoded by 411476.11.peg.2499 or 411476.11.peg.2734 or 411476.11.peg.4656 or 411476.11.peg.541.
- ATP + beta D-glucose -> ADP + beta-D-glucose 6-phosphate + H+ in the cytosol. ATPD-glucose 6-phosphotransferase, encoded by 411476.11.peg.2499 or 411476.11.peg.2734 or 411476.11.peg.4656 or 411476.11.peg.541.
- ATP + D-Tagatose 6-phosphate -> ADP + H+ + D-Tagatose 1,6-biphosphate in the cytosol. Phosphofructokinase (EC 2.7.1.11, 2.7.1.144, 2.7.1.56), encoded by 411476.11.peg.1876 or 411476.11.peg.2161.
- D-Glycerate 2-phosphate <-> 3-Phospho-D-glycerate in the cytosol. Phosphoglycerate Mutase (EC 5.4.2.1, 5.4.2.11, 5.4.2.12), encoded by 411476.11.peg.2093 or 411476.11.peg.3732.